One subsystem of E. coli iJR904 (bioasp/meneco-pp), a genome-scale metabolic model of an organism or community that the file does not name: 5 reactions.
The model file names no subsystems; reactions are grouped by the subsystem or pathway that their identifiers have in BiGG, VMH, KEGG or MetaCyc, so a group may be only a fragment of its pathway.

1. ALAt2rpp
   ala-L [periplasm] + H+ [periplasm] <=> H+ [cytosol] + ala-L [cytosol]

2. CYTDt2rpp
   Cytidine [periplasm] + H+ [periplasm] <=> H+ [cytosol] + Cytidine [cytosol]

3. GLYt2rpp
   Glycine [periplasm] + H+ [periplasm] <=> H+ [cytosol] + Glycine [cytosol]

4. THMDt2rpp
   H+ [periplasm] + Thymidine C10H14N2O5 [periplasm] <=> Thymidine C10H14N2O5 [cytosol] + H+ [cytosol]

5. URIt2rpp
   H+ [periplasm] + Uridine [periplasm] <=> H+ [cytosol] + Uridine [cytosol]

Subsystem: Transport, periplasmatic